Propanoate metabolism - Marinomonas sp. RS-M-Aa-14
KEGG pathway mrsm00640
Organism: Marinomonas sp. RS-M-Aa-14 (Prokaryotes > Bacteria > other Gammaproteobacteria > Marinomonas)
Projected from a reference pathway through KEGG orthologs, so not all of it need apply to this organism.
Only part of this genome's gene assignments is listed here.
Class: Metabolism > Carbohydrate metabolism

[Reactions]
  Propanoyl-CoA <=> Propionyladenylate. Propionyladenylate + CoA <=> AMP + Propanoyl-CoA (R00926, EC 6.2.1.1). Catalysed by acetyl-CoA synthetase: acs (ACJ3XJ_01620).
  Propionyladenylate <=> Propanoate. ATP + Propanoate <=> Diphosphate + Propionyladenylate (R01354, EC 6.2.1.1). Catalysed by acetyl-CoA synthetase: acs.
  Succinate <=> Succinyl-CoA. ATP + Succinate + CoA <=> ADP + Orthophosphate + Succinyl-CoA (R00405, EC 6.2.1.5). Catalysed by succinyl-CoA synthetase alpha subunit: sucD (ACJ3XJ_02560); succinyl-CoA synthetase beta subunit: sucC (ACJ3XJ_02555).
